Cardiolipin Biosynthesis CL(16:0/16:0/16:1(11Z)/24:1(11Z)) (SMP0011566, PW012424)

Organism: Saccharomyces cerevisiae
Category: Metabolic

Summary
The biosynthesis of cardiolipin (CL) begins in the endoplasmic reticulum. Glycerone phosphate interacts with an NADPH resulting in the release of NADP and glycerol 3-phosphate. Glycerol 3-phosphate reacts with glycerol-3-phosphate O-acyltransferase resulting in the release of 1-acyl-sn-glycerol 3-phosphate (lysophosphatidic acid or LysoPA). The resulting compound reacts with an acyl-CoA via lysophosphatidate acyltransferase, resulting in the release of a phosphatidic acid (PA or 1,2-diacyl-sn-glycerol 3-phosphate). Phosphatidic acid is transported to the mitochondrial outer membrane. Once in, it gets transported into the mitochondrial inner membrane. The phosphatidic acid reacts with cytidine triphosphate through a phosphatidate cytidyltransferase resulting in the release of a CDP-diacylglycerol (CDP-DG). The resulting compound reacts with a glycerol 3-phosphate through a CDP-diacylglycerol-glycerol-3-phosphate 3-phosphatidyltransferase resulting in the release of cytidine monophosphate and phosphatidylglycerophosphate (PGP). PGP reacts with phosphatidylglycerophosphatase GEP4 resulting in the release of phosphatidylglycerol (PG). PG reacts with a CDP-DG through a cardiolipin synthase resulting in the release of CL and cytidine monophosphate. Cardiolipin remodelling begins with the removal of an acyl chain to form 1-monolysocardiolipin (1-MLCL) via the lipase Cld1p. This is followed by the enzyme Taz1p transferring an acyl chain from a phospholipid (e.g. phosphatidylcholine) to reform cardiolipin.

Reactions and transport
1. Hydrogen Ion + Glycerone phosphate + NADPH => NADP + Glycerol 3-phosphate
2. (2E)-Hexadecenoyl-CoA + Glycerol 3-phosphate => Coenzyme A + 1-palmitoylglycerol 3-phosphate; catalysed by Glycerol-3-phosphate O-acyltransferase (GPT2, SCT1)
3. Palmityl-CoA + 1-palmitoylglycerol 3-phosphate => Coenzyme A + PA(16:0/16:0); catalysed by oleoyl-CoA: lysophosphatidate acyltransferase (LOA1, ALE1, TGL4, SLC1, TGL5)
4. Transport: PA(16:0/16:0) [Mitochondrial Outer Membrane] => PA(16:0/16:0) [Inner Membrane]; transporter: Ups1/Mdm35p heterodimer (UPS1, MDM35)
5. Transport: PA(16:0/16:0) [Endoplasmic Reticulum] => PA(16:0/16:0) [Mitochondrial Outer Membrane]; transporter: ERMES COMPLEX (MMM1, MDM12, MDM10, MDM34)
6. Cytidine triphosphate + Hydrogen Ion + PA(16:0/16:0) => Pyrophosphate + CDP-DG(16:0/16:0); catalysed by Phosphatidate cytidylyltransferase (CDS1, TAM41); EC 2.7.7.41
7. Glycerol 3-phosphate + CDP-DG(16:0/16:0) => Cytidine monophosphate + PGP(16:0/16:0) + Hydrogen Ion; catalysed by CDP-diacylglycerol--glycerol-3-phosphate 3-phosphatidyltransferase (PGS1); EC 2.7.8.5
8. Water + PGP(16:0/16:0) => PG(16:0/16:0) + Phosphate; catalysed by Phosphatidylglycerophosphatase GEP4, mitochondrial (GEP4); EC 3.1.3.27
9. PG(16:0/16:0) + CDP-DG(16:1(11Z)/24:1(11Z)) => Cytidine monophosphate + CL(16:0/16:0/16:1(11Z)/24:1(11Z)) + Hydrogen Ion; catalysed by Cardiolipin synthase (CMP-forming) (CRD1); EC 2.7.8.41
10. CL(16:0/16:0/16:1(11Z)/24:1(11Z)) => CL(16:0/16:0/16:1(11Z)/24:1(11Z)) (the change is not specified)
11. CL(16:0/16:0/16:1(11Z)/24:1(11Z)) => 1-MLCL(0:0/16:0/16:0/16:0); catalysed by lipase Cldp1 (CENPK1137D_3078)
12. 1-MLCL(0:0/16:0/16:0/16:0) => 2-MLCL(16:0/16:0/16:0/0:0)
13. 2-MLCL(16:0/16:0/16:0/0:0) => 2-MLCL(16:0/16:0/16:0/0:0) (the change is not specified)
14. 2-MLCL(16:0/16:0/16:0/0:0) => CL(16:0/16:0/16:1(11Z)/24:1(11Z)); catalysed by transacylase Taz1p (CENPK1137D_1833)

Proteins
Glycerol-3-phosphate O-acyltransferase 2 (GPT2, P36148); Glycerol-3-phosphate O-acyltransferase 1 (SCT1, P32784); acyl-CoA:lyso-phospholipid acyltransferase (ALE1, Q08548); Probable 1-acyl-sn-glycerol-3-phosphate acyltransferase (SLC1, P33333); Lipase 4 (TGL4, P36165); Lysophosphatidic acid:oleoyl-CoA acyltransferase 1 (LOA1, Q06508); Lipase 5 (TGL5, Q12043); CDP-diacylglycerol--glycerol-3-phosphate 3-phosphatidyltransferase (PGS1, P25578); Phosphatidate cytidylyltransferase, mitochondrial (TAM41, P53230); Phosphatidylglycerophosphatase GEP4, mitochondrial (GEP4, P38812); Protein UPS1, mitochondrial (UPS1, Q05776); Mitochondrial distribution and morphology protein 34 (MDM34, P53083); Phosphatidate cytidylyltransferase (CDS1, P38221); Mitochondrial distribution and morphology protein 35 (MDM35, O60200); Maintenance of mitochondrial morphology protein 1 (MMM1, P41800); Mitochondrial distribution and morphology protein 10 (MDM10, P18409); Mitochondrial distribution and morphology protein 12 (MDM12, Q92328); Cardiolipin synthase (CMP-forming) (CRD1, Q07560); lipase Cldp1 (CENPK1137D_3078, N1P9W4); transacylase Taz1p (CENPK1137D_1833, N1NWI7)

Metabolites
(2E)-Hexadecenoyl-CoA; 1-MLCL(0:0/16:0/16:0/16:0); 1-palmitoylglycerol 3-phosphate; 2-MLCL(16:0/16:0/16:0/0:0); CDP-DG(16:0/16:0); CDP-DG(16:1(11Z)/24:1(11Z)); CL(16:0/16:0/16:1(11Z)/24:1(11Z)); Coenzyme A; Cytidine monophosphate; Cytidine triphosphate; Glycerol 3-phosphate; Glycerone phosphate; Hydrogen Ion; NADP; NADPH; PA(16:0/16:0); PG(16:0/16:0); PGP(16:0/16:0); Palmityl-CoA; Phosphate; Pyrophosphate; Water